Model Exported from COBRA Toolbox (hongzhonglu/yeast_GEM_multi_omics_analysis), a genome-scale metabolic model of Saccharomyces cerevisiae S288C: subsystems with one or two reactions

- 4-(phosphonooxy)-L-threonine + H2O -> 4-hydroxy-L-threonine + phosphate in the cytoplasm. 4-hydroxy-L-threonine synthase, encoded by THR4.
- H2O + pyridoxamine 5'-phosphate -> phosphate + pyridoxamine in the cytoplasm. pyridoxamine phosphatase, no gene assigned.
Subsystem: Vitamin b6 metabolism

- H+ + L-alanine + pimeloyl-CoA -> 8-amino-7-oxononanoate + CO2 + CoA in the cytoplasm. 8-amino-7-oxononanoate synthase, no gene assigned. model.S(601,77) curated (PR #222)
- dethiobiotin + polysulphur <-> biotin + 2 H+ in the cytoplasm. biotin synthase, encoded by BIO2.
Subsystem: Biotin metabolism

- 2 acetyl-CoA <-> acetoacetyl-CoA + CoA in the cytoplasm. acetyl-CoA C-acetyltransferase, encoded by ERG10.
- 2 acetyl-CoA <-> acetoacetyl-CoA + CoA in the cytoplasm. acetyl-CoA C-acetyltransferase, encoded by ERG10.
Subsystem: Fatty acid degradation

- (R)-carnitine + acetyl-CoA -> CoA + O-acetylcarnitine in the cytoplasm. carnitine O-acetyltransferase, encoded by YAT1 or YAT2.
Subsystem: Carnitine metabolism

- 6-O-{alpha-D-mannosyl-(1->6)-2-O-[(2-aminoethyl)phosphoryl]-alpha-D-mannosyl-(1->4)-alpha-D-glucosaminyl}-O-acyl-1-phosphatidyl-1D-myo-inositol + dolichyl D-mannosyl phosphate <-> 6-O-{alpha-D-mannosyl-(1->2)-alpha-D-mannosyl-(1->6)-2-O-[(2-aminoethyl)phosphoryl]-alpha-D-mannosyl-(1->4)-alpha-D-glucosaminyl}-O-acyl-1-phosphatidyl-1D-myo-inositol in the cytoplasm. GPI-anchor assembly, step 8, encoded by GPI10.
Subsystem: Glycosylphosphatidylinositol (gpi)-anchor biosynthesis

- cis-aconitate <-> trans-aconitate in the cytoplasm. spontaneous cis-aconitate(3-) to trans-aconitate, no gene assigned.
- cis-aconitate <-> trans-aconitate in the cytoplasm. spontaneous cis-aconitate(3-) to trans-aconitate, no gene assigned.
Subsystem: C5-branched dibasic acid metabolism

- dihydroxyacetone phosphate -> methylglyoxal + phosphate in the cytoplasm. methylglyoxal synthase, no gene assigned.
Subsystem: Propanoate metabolism

- 2 H+ + 2 superoxide -> hydrogen peroxide + oxygen in the cytoplasm. superoxide:superoxide oxidoreductase, encoded by SOD2. added after new annotation (PR #142) | rxnDirection curated (PR #227)
- 2 H+ + 2 superoxide -> hydrogen peroxide + oxygen in the cytoplasm. superoxide:superoxide oxidoreductase, encoded by SOD1. added after new annotation (PR #142) | rxnDirection curated (PR #227)
Subsystem: Superoxide metabolism

- fumarate + H+ + NADH -> NAD + succinate in the cytoplasm. succinate:NAD+ oxidoreductase, encoded by OSM1. added after new annotation (PR #142) | rxnDirection curated (PR #227)
Subsystem: Cellular response to anaerobic conditions

- H2O + cysteamine S-phosphate -> phosphate + cysteamine in the cytoplasm. alkaline phosphatase, no gene assigned.
- oxygen + cysteamine -> H+ + hypotaurine in the cytoplasm. Cysteamine:oxygen oxidoreductase, no gene assigned.
Subsystem: Taurine and hypotaurine metabolism